One subsystem of Prokaryote_Universal (emmamglass/reconstructor), a genome-scale metabolic model of an organism or community that the file does not name: 4 reactions.
The model file names no subsystems; reactions are grouped by the subsystem or pathway that their identifiers have in BiGG, VMH, KEGG or MetaCyc, so a group may be only a fragment of its pathway.

1. RXN-9159
   NADH + H+ + CDP-4-dehydro-3,6-dideoxy-D-glucose ⇌ NAD + CDPparatose  (cytosol)

2. RXN-9159
   H+ + CDP-4-dehydro-3,6-dideoxy-D-glucose + NADH-P-OR-NOP ⇌ CDPparatose + NAD(P)+  (cytosol)

3. Cytidine Diphosphate 4-Keto-6-Deoxy-D-Glucose-3-Dehydrogenase, EC 1.17.1.1
   H2O + CDP-4-dehydro-3,6-dideoxy-D-glucose + NAD(P)+ ⇌ H+ + CDP-4-dehydro-6-deoxy-D-glucose + NADH-P-OR-NOP  (cytosol)

4. RXN-9161, EC 1.1.1.M47
   H+ + CDP-4-dehydro-3,6-dideoxy-D-glucose epimer + NADH-P-OR-NOP ⇌ CDP-ascarylose + NAD(P)+  (cytosol)

Subsystem: superpathway of CDP-glucose-derived O-antigen building blocks biosynthesis